Nitrogen metabolism in an organism or community that the file does not name
Subsystem of SRR9222513.asm1 (Gibbons-Lab/2021_microbiome_course_data), a genome-scale metabolic model of an organism or community that the file does not name. It holds 16 reactions and 20 genes.
The model file names no subsystems; reactions are grouped by the subsystem or pathway that their identifiers have in BiGG, VMH, KEGG or MetaCyc, so a group may be only a fragment of its pathway.

1. Agmatine deaminase, EC 3.5.3.12
   Agmatine + H2O => N-Carbamoylputrescine + Ammonium  (cytosol)

2. N-carbamoylputrescine amidohydrolase
   N-Carbamoylputrescine + 2 H2O + H+ => Bicarbonate + Ammonium + Putrescine  (cytosol)
   Genes: k141_248_11

3. Allantoinase, EC 3.5.2.5
   Allantoin + H2O => Allantoate + H+  (cytosol)
   Genes: k141_154_8 or k141_51_2

4. L-glutamate ferredoxin oxidoreductase, EC 1.4.7.1
   2-Oxoglutarate + 2 Reduced ferredoxin + L-Glutamine + 2 H+ => 2 Oxidized ferredoxin + 2 L-Glutamate  (cytosol)
   Genes: k141_126_26

5. Carboxylic acid dissociation
   CO2 + H2O <=> Carbonic acid  (cytosol)
   Genes: k141_125_29

6. NADH:flavorubredoxin oxidoreductase, EC 1.7.1.14
   H+ + NADH + 2 Nitric oxide => H2O + Nitrous oxide + NAD+  (cytosol)
   Genes: k141_73_94

7. Nitrate reductase (Ubiquinol-8)
   Nitrate [periplasm] + Ubiquinol-8 [cytosol] => H2O [periplasm] + Nitrite [periplasm] + Ubiquinone-8 [cytosol]
   Genes: k141_46_8 or (k141_46_6 and k141_46_7 and k141_46_8)

8. Nitrite Reductase (Ubiquinole-8, periplasm)
   2 H+ [periplasm] + Nitrite [periplasm] + 3 Ubiquinol-8 [cytosol] => 2 H2O [periplasm] + Ammonium [periplasm] + 3 Ubiquinone-8 [cytosol]
   Genes: (k141_126_17 and k141_182_170 and k141_256_6) or (k141_126_17 and k141_256_6 and k141_50_26)

9. Nitrite Reductase (Menaquinole-8, periplasm)
   2 H+ [periplasm] + 3 Menaquinol 8 [cytosol] + Nitrite [periplasm] => 2 H2O [periplasm] + 3 Menaquinone 8 [cytosol] + Ammonium [periplasm]
   Genes: (k141_126_17 and k141_182_170 and k141_256_6) or (k141_126_17 and k141_256_6 and k141_50_26)

10. Nitrate reductase (Menaquinol-8) (periplasm), EC 1.7.99.4
   Menaquinol 8 [cytosol] + Nitrate [periplasm] => H2O [periplasm] + Menaquinone 8 [cytosol] + Nitrite [periplasm]
   Genes: k141_46_8

11. Nitric oxide dioxygenase, EC 1.14.12.17
   NADH + 2 Nitric oxide + 2 O2 => H+ + NAD+ + 2 Nitrate  (cytosol)
   Genes: k141_12_24

12. Ferredoxin-nitrate reductase, EC 1.7.7.2
   2 Reduced ferredoxin + 2 H+ + Nitrate => 2 Oxidized ferredoxin + H2O + Nitrite  (cytosol)
   Genes: k141_111_17

13. Nitrate reductase (NADH), EC 1.7.1.1, 1.7.1.2
   H+ + NADH + Nitrate => H2O + NAD+ + Nitrite  (cytosol)
   Genes: k141_218_6

14. Nitrate reductase (Cytochrome c) periplasmic
   2 Ferrocytochrome C [cytosol] + 4 H+ [cytosol] + Nitrate [cytosol] => 2 Ferricytochrome c [cytosol] + H2O [cytosol] + 2 H+ [periplasm] + Nitrite [cytosol]
   Genes: (k141_256_11 and k141_256_14 and k141_256_16) or (k141_256_11 and k141_256_14 and k141_256_16 and k141_256_17)

15. Nitric oxide dioxygenase, EC 1.14.12.17
   NADPH + 2 Nitric oxide + 2 O2 => H+ + NADP+ + 2 Nitrate  (cytosol)
   Genes: k141_12_24

16. Ureidoglycolate hydrolase, EC 3.5.1.116, 3.5.3.19
   H2O + 2 H+ + (-)-Ureidoglycolate => CO2 + Glyoxylate + 2 Ammonium  (cytosol)